oxidized GTP and dGTP detoxification in an organism or community that the file does not name
Subsystem of Generated from BioCyc Pathway/Genome Database (streppneumo/isp), a genome-scale metabolic model of an organism or community that the file does not name. It holds 4 reactions.
The model file names no subsystems; reactions are grouped by the subsystem or pathway that their identifiers have in BiGG, VMH, KEGG or MetaCyc, so a group may be only a fragment of its pathway.

- GTP: C10H12N5O14P3 + hydroxyl radical: HO → 8-oxo-GTP: C10H12N5O15P3 + H+: H in the CCO-CYTOSOL. RXN-11409, no gene assigned.
- 8-oxo-GTP: C10H12N5O15P3 + H2O: H2O → H+: H + 8-oxo-GMP: C10H12N5O9P + diphosphate: HO7P2 in the CCO-CYTOSOL. RXN-11397, no gene assigned.
- dGTP: C10H12N5O13P3 + hydroxyl radical: HO → 8-oxo-dGTP: C10H12N5O14P3 + H+: H in the CCO-CYTOSOL. RXN-11410, no gene assigned.
- 8-oxo-dGTP: C10H12N5O14P3 + H2O: H2O → H+: H + 8-oxo-dGMP: C10H12N5O8P + diphosphate: HO7P2 in the CCO-CYTOSOL. 8-oxo-dGTP diphosphohydrolase, no gene assigned.